One subsystem of blankName (MetNetComp/sbml2escher), a genome-scale metabolic model of Homo sapiens: 138 reactions and 107 genes.

1. MAR00931, EC 1.14.14.1
   arachidonate + H+ + NADPH + O2 => 7-HETE + H2O + NADP+  (cytosol)
   Genes: CYP3A43 or CYP2D6 or CYP3A5 or CYP2C18 or CYP2E1 or CYP2J2 or CYP19A1 or CYP1B1 or CYP2C9 or CYP2C8 or CYP1A1 or CYP1A2 or CYP4B1 or CYP2U1 or CYP3A4 or CYP3A7 or CYP2C19 or CYP2S1 or CYP4F11 or CYP4Z1 or CYP4F12 or CYP4X1 or CYP4F8 or CYP2B6 or CYP2F1 or CYP2A13 or CYP2A7 or CYP2A6

2. MAR00932, EC 1.14.14.1
   arachidonate + H+ + NADPH + O2 => 8-HETE + H2O + NADP+  (cytosol)
   Genes: CYP3A43 or CYP2D6 or CYP3A5 or CYP2C18 or CYP2E1 or CYP2J2 or CYP19A1 or CYP1B1 or CYP2C9 or CYP2C8 or CYP1A1 or CYP1A2 or CYP4B1 or CYP2U1 or CYP3A4 or CYP3A7 or CYP2C19 or CYP2S1 or CYP4F11 or CYP4Z1 or CYP4F12 or CYP4X1 or CYP4F8 or CYP2B6 or CYP2F1 or CYP2A13 or CYP2A7 or CYP2A6

3. MAR00933, EC 1.14.14.1
   arachidonate + H+ + NADPH + O2 => 9-HETE + H2O + NADP+  (cytosol)
   Genes: CYP3A43 or CYP2D6 or CYP3A5 or CYP2C18 or CYP2E1 or CYP2J2 or CYP19A1 or CYP1B1 or CYP2C9 or CYP2C8 or CYP1A1 or CYP1A2 or CYP4B1 or CYP2U1 or CYP3A4 or CYP3A7 or CYP2C19 or CYP2S1 or CYP4F11 or CYP4Z1 or CYP4F12 or CYP4X1 or CYP4F8 or CYP2B6 or CYP2F1 or CYP2A13 or CYP2A7 or CYP2A6

4. MAR00934, EC 1.14.14.1, 1.14.15.3
   arachidonate + H+ + NADPH + O2 => 10-HETE + H2O + NADP+  (cytosol)
   Genes: CYP3A43 or CYP2D6 or CYP3A5 or CYP2C18 or CYP2E1 or CYP2J2 or CYP19A1 or CYP1B1 or CYP2C9 or CYP2C8 or CYP1A1 or CYP1A2 or CYP4B1 or CYP2U1 or CYP3A4 or CYP3A7 or CYP2C19 or CYP2S1 or CYP4F11 or CYP4Z1 or CYP4F12 or CYP4X1 or CYP4F8 or CYP2B6 or CYP2F1 or CYP2A13 or CYP2A7 or CYP2A6 or CYP4A22 or CYP4A11
   KEGG R07041; MetaNetX MNXR110751

5. MAR00935, EC 1.14.14.1
   arachidonate + H+ + NADPH + O2 => 11-HETE + H2O + NADP+  (cytosol)
   Genes: CYP3A43 or CYP2D6 or CYP3A5 or CYP2C18 or CYP2E1 or CYP2J2 or CYP19A1 or CYP1B1 or CYP2C9 or CYP2C8 or CYP1A1 or CYP1A2 or CYP4B1 or CYP2U1 or CYP3A4 or CYP3A7 or CYP2C19 or CYP2S1 or CYP4F11 or CYP4Z1 or CYP4F12 or CYP4X1 or CYP4F8 or CYP2B6 or CYP2F1 or CYP2A13 or CYP2A7 or CYP2A6

6. MAR00936, EC 1.14.14.1
   arachidonate + H+ + NADPH + O2 => 13-HETE + H2O + NADP+  (cytosol)
   Genes: CYP3A43 or CYP2D6 or CYP3A5 or CYP2C18 or CYP2E1 or CYP2J2 or CYP19A1 or CYP1B1 or CYP2C9 or CYP2C8 or CYP1A1 or CYP1A2 or CYP4B1 or CYP2U1 or CYP3A4 or CYP3A7 or CYP2C19 or CYP2S1 or CYP4F11 or CYP4Z1 or CYP4F12 or CYP4X1 or CYP4F8 or CYP2B6 or CYP2F1 or CYP2A13 or CYP2A7 or CYP2A6

7. MAR00937, EC 1.14.14.1
   arachidonate + H+ + NADPH + O2 => 16(R)-HETE + H2O + NADP+  (cytosol)
   Genes: CYP3A43 or CYP2D6 or CYP3A5 or CYP2C18 or CYP2E1 or CYP2J2 or CYP19A1 or CYP1B1 or CYP2C9 or CYP2C8 or CYP1A1 or CYP1A2 or CYP4B1 or CYP2U1 or CYP3A4 or CYP3A7 or CYP2C19 or CYP2S1 or CYP4F11 or CYP4Z1 or CYP4F12 or CYP4X1 or CYP4F8 or CYP2B6 or CYP2F1 or CYP2A13 or CYP2A7 or CYP2A6
   KEGG R07054; MetaNetX MNXR110764

8. MAR00938, EC 1.14.14.1
   arachidonate + H+ + NADPH + O2 => 17-HETE + H2O + NADP+  (cytosol)
   Genes: CYP3A43 or CYP2D6 or CYP3A5 or CYP2C18 or CYP2E1 or CYP2J2 or CYP19A1 or CYP1B1 or CYP2C9 or CYP2C8 or CYP1A1 or CYP1A2 or CYP4B1 or CYP2U1 or CYP3A4 or CYP3A7 or CYP2C19 or CYP2S1 or CYP4F11 or CYP4Z1 or CYP4F12 or CYP4X1 or CYP4F8 or CYP2B6 or CYP2F1 or CYP2A13 or CYP2A7 or CYP2A6

9. MAR00939, EC 1.14.14.1
   arachidonate + H+ + NADPH + O2 => 18-HETE + H2O + NADP+  (cytosol)
   Genes: CYP3A43 or CYP2D6 or CYP3A5 or CYP2C18 or CYP2E1 or CYP2J2 or CYP19A1 or CYP1B1 or CYP2C9 or CYP2C8 or CYP1A1 or CYP1A2 or CYP4B1 or CYP2U1 or CYP3A4 or CYP3A7 or CYP2C19 or CYP2S1 or CYP4F11 or CYP4Z1 or CYP4F12 or CYP4X1 or CYP4F8 or CYP2B6 or CYP2F1 or CYP2A13 or CYP2A7 or CYP2A6

10. MAR00940, EC 1.14.14.1
   arachidonate + H+ + NADPH + O2 => 19(S)-HETE + H2O + NADP+  (cytosol)
   Genes: CYP3A43 or CYP2D6 or CYP3A5 or CYP2C18 or CYP2E1 or CYP2J2 or CYP19A1 or CYP1B1 or CYP2C9 or CYP2C8 or CYP1A1 or CYP1A2 or CYP4B1 or CYP2U1 or CYP3A4 or CYP3A7 or CYP2C19 or CYP2S1 or CYP4F11 or CYP4Z1 or CYP4F12 or CYP4X1 or CYP4F8 or CYP2B6 or CYP2F1 or CYP2A13 or CYP2A7 or CYP2A6
   KEGG R07046; MetaNetX MNXR110756

11. MAR00942, EC 1.14.14.1
   arachidonate + H+ + NADPH + O2 => 5,6-EET + H2O + NADP+  (cytosol)
   Genes: CYP3A43 or CYP2D6 or CYP3A5 or CYP2C18 or CYP2E1 or CYP2J2 or CYP19A1 or CYP1B1 or CYP2C9 or CYP2C8 or CYP1A1 or CYP1A2 or CYP4B1 or CYP2U1 or CYP3A4 or CYP3A7 or CYP2C19 or CYP2S1 or CYP4F11 or CYP4Z1 or CYP4F12 or CYP4X1 or CYP4F8 or CYP2B6 or CYP2F1 or CYP2A13 or CYP2A7 or CYP2A6
   KEGG R07052; MetaNetX MNXR110762

12. 5,6-EET hydrolase, EC 3.3.2.9, 3.3.2.10
   5,6-EET + H2O => 5,6-DHET  (cytosol)
   Genes: EPHX2 or EPHX1
   KEGG R07111; MetaNetX MNXR110819

13. MAR00943, EC 1.14.14.1
   arachidonate + FADH2 + O2 => 5,6-EET + FAD + H2O  (cytosol)
   Genes: CYP3A43 or CYP2D6 or CYP3A5 or CYP2C18 or CYP2E1 or CYP2J2 or CYP19A1 or CYP1B1 or CYP2C9 or CYP2C8 or CYP1A1 or CYP1A2 or CYP4B1 or CYP2U1 or CYP3A4 or CYP3A7 or CYP2C19 or CYP2S1 or CYP4F11 or CYP4Z1 or CYP4F12 or CYP4X1 or CYP4F8 or CYP2B6 or CYP2F1 or CYP2A13 or CYP2A7 or CYP2A6
   Evidence: PMID 8651708
   MetaNetX MNXR103862

14. MAR00944, EC 1.14.14.1
   arachidonate + FADH2 + O2 => 5,6-EET + FAD + H2O  (endoplasmic reticulum)
   Genes: CYP3A43 or CYP2D6 or CYP3A5 or CYP2C18 or CYP2E1 or CYP2J2 or CYP19A1 or CYP1B1 or CYP2C9 or CYP2C8 or CYP1A1 or CYP1A2 or CYP4B1 or CYP2U1 or CYP3A4 or CYP3A7 or CYP2C19 or CYP2S1 or CYP4F11 or CYP4Z1 or CYP4F12 or CYP4X1 or CYP4F8 or CYP2B6 or CYP2F1 or CYP2A13 or CYP2A7 or CYP2A6
   Evidence: PMID 8651708
   MetaNetX MNXR103862

15. MAR00946, EC 1.14.14.1
   arachidonate + H+ + NADPH + O2 => 8,9-EET + H2O + NADP+  (cytosol)
   Genes: CYP3A43 or CYP2D6 or CYP3A5 or CYP2C18 or CYP2E1 or CYP2J2 or CYP19A1 or CYP1B1 or CYP2C9 or CYP2C8 or CYP1A1 or CYP1A2 or CYP4B1 or CYP2U1 or CYP3A4 or CYP3A7 or CYP2C19 or CYP2S1 or CYP4F11 or CYP4Z1 or CYP4F12 or CYP4X1 or CYP4F8 or CYP2B6 or CYP2F1 or CYP2A13 or CYP2A7 or CYP2A6
   KEGG R07051; MetaNetX MNXR110761

16. 8,9-EET hydrolase, EC 3.3.2.9, 3.3.2.10
   8,9-EET + H2O => 8,9-DHET  (cytosol)
   Genes: EPHX2 or EPHX1
   Rhea 44048; KEGG R07110; MetaNetX MNXR110818

17. MAR00947, EC 1.14.14.1
   arachidonate + FADH2 + O2 => 8,9-EET + FAD + H2O  (cytosol)
   Genes: CYP3A43 or CYP2D6 or CYP3A5 or CYP2C18 or CYP2E1 or CYP2J2 or CYP19A1 or CYP1B1 or CYP2C9 or CYP2C8 or CYP1A1 or CYP1A2 or CYP4B1 or CYP2U1 or CYP3A4 or CYP3A7 or CYP2C19 or CYP2S1 or CYP4F11 or CYP4Z1 or CYP4F12 or CYP4X1 or CYP4F8 or CYP2B6 or CYP2F1 or CYP2A13 or CYP2A7 or CYP2A6
   Evidence: PMID 8651708
   MetaNetX MNXR103864

18. MAR00948, EC 1.14.14.1
   arachidonate + FADH2 + O2 => 8,9-EET + FAD + H2O  (endoplasmic reticulum)
   Genes: CYP3A43 or CYP2D6 or CYP3A5 or CYP2C18 or CYP2E1 or CYP2J2 or CYP19A1 or CYP1B1 or CYP2C9 or CYP2C8 or CYP1A1 or CYP1A2 or CYP4B1 or CYP2U1 or CYP3A4 or CYP3A7 or CYP2C19 or CYP2S1 or CYP4F11 or CYP4Z1 or CYP4F12 or CYP4X1 or CYP4F8 or CYP2B6 or CYP2F1 or CYP2A13 or CYP2A7 or CYP2A6
   Evidence: PMID 8651708
   MetaNetX MNXR103864

19. MAR00950, EC 1.14.14.1
   arachidonate + H+ + NADPH + O2 => 11,12-EET + H2O + NADP+  (cytosol)
   Genes: CYP3A43 or CYP2D6 or CYP3A5 or CYP2C18 or CYP2E1 or CYP2J2 or CYP19A1 or CYP1B1 or CYP2C9 or CYP2C8 or CYP1A1 or CYP1A2 or CYP4B1 or CYP2U1 or CYP3A4 or CYP3A7 or CYP2C19 or CYP2S1 or CYP4F11 or CYP4Z1 or CYP4F12 or CYP4X1 or CYP4F8 or CYP2B6 or CYP2F1 or CYP2A13 or CYP2A7 or CYP2A6
   KEGG R07050; MetaNetX MNXR110760

20. 11,12-EET hydrolase, EC 3.3.2.9, 3.3.2.10
   11,12-EET + H2O => 11,12-DHET  (cytosol)
   Genes: EPHX2 or EPHX1
   Rhea 44044; KEGG R07109; MetaNetX MNXR110817

21. MAR01065, EC 1.1.1.35, 1.3.3.6, 2.3.1.154, 2.3.1.16, 3.1.2.2, 4.2.1.17, 5.1.99.4, 6.2.1.-
   11,12-EET + ATP + CoA + 2 H2O + NAD+ + O2 => 9,10-epoxy-(6Z,12Z)-octadecadienoic acid + acetyl-CoA + AMP + H2O2 + NADH + PPi  (cytosol)
   Genes: ACAA1 or HSD17B10 or HADHA or ACOX3 or ACOT7 or ACOT8 or ACOT2 or ECHS1 or SLC27A1 or HSD17B4 or BAAT or HADHB or HADH or SLC27A2 or SLC27A3 or AASDH or ACOX1 or ACSF2 or SLC27A4 or ACAA2 or ACSF3 or ACOT4 or ACOT1 or AMACR

22. MAR01066, EC 1.1.1.35, 1.3.3.6, 2.3.1.154, 2.3.1.16, 3.1.2.2, 4.2.1.17, 5.1.99.4, 6.2.1.-
   9,10-epoxy-(6Z,12Z)-octadecadienoic acid + ATP + CoA + 2 H2O + NAD+ + O2 => 7,8-epoxy-(4Z,10Z)-hexadecadienoic acid + acetyl-CoA + AMP + 2 H+ + H2O2 + NADH + PPi  (cytosol)
   Genes: ACAA1 or HSD17B10 or HADHA or ACOX3 or ACOT7 or ACOT8 or ACOT2 or ECHS1 or SLC27A1 or HSD17B4 or BAAT or HADHB or HADH or SLC27A2 or SLC27A3 or AASDH or ACOX1 or ACSF2 or SLC27A4 or ACAA2 or ACSF3 or ACOT4 or ACOT1 or AMACR

23. MAR01067, EC 1.1.1.35, 1.3.3.6, 2.3.1.154, 2.3.1.16, 3.1.2.2, 4.2.1.17, 5.1.99.4, 6.2.1.-
   7,8-epoxy-(4Z,10Z)-hexadecadienoic acid + ATP + CoA + 2 H2O + NAD+ + O2 => 5,6-epoxy-(8Z)-tetradecenoic acid + acetyl-CoA + AMP + H2O2 + NADH + PPi  (cytosol)
   Genes: ACAA1 or HSD17B10 or HADHA or ACOX3 or ACOT7 or ACOT8 or ACOT2 or ECHS1 or SLC27A1 or HSD17B4 or BAAT or HADHB or HADH or SLC27A2 or SLC27A3 or AASDH or ACOX1 or ACSF2 or SLC27A4 or ACAA2 or ACSF3 or ACOT4 or ACOT1 or AMACR

24. MAR00951, EC 1.14.14.1
   arachidonate + FADH2 + O2 => 11,12-EET + FAD + H2O  (cytosol)
   Genes: CYP3A43 or CYP2D6 or CYP3A5 or CYP2C18 or CYP2E1 or CYP2J2 or CYP19A1 or CYP1B1 or CYP2C9 or CYP2C8 or CYP1A1 or CYP1A2 or CYP4B1 or CYP2U1 or CYP3A4 or CYP3A7 or CYP2C19 or CYP2S1 or CYP4F11 or CYP4Z1 or CYP4F12 or CYP4X1 or CYP4F8 or CYP2B6 or CYP2F1 or CYP2A13 or CYP2A7 or CYP2A6
   Evidence: PMID 8651708
   MetaNetX MNXR103863

25. MAR00954, EC 1.14.14.1
   arachidonate + H+ + NADPH + O2 => 14,15-EET + H2O + NADP+  (cytosol)
   Genes: CYP3A43 or CYP2D6 or CYP3A5 or CYP2C18 or CYP2E1 or CYP2J2 or CYP19A1 or CYP1B1 or CYP2C9 or CYP2C8 or CYP1A1 or CYP1A2 or CYP4B1 or CYP2U1 or CYP3A4 or CYP3A7 or CYP2C19 or CYP2S1 or CYP4F11 or CYP4Z1 or CYP4F12 or CYP4X1 or CYP4F8 or CYP2B6 or CYP2F1 or CYP2A13 or CYP2A7 or CYP2A6
   KEGG R07048; MetaNetX MNXR110758

26. 14,15-EET hydrolase, EC 3.3.2.9, 3.3.2.10
   14,15-EET + H2O => 14,15-DHET  (cytosol)
   Genes: EPHX2 or EPHX1
   Rhea 44040; KEGG R07108; MetaNetX MNXR110816

27. MAR01068, EC 1.1.1.35, 1.3.3.6, 2.3.1.154, 2.3.1.16, 3.1.2.2, 4.2.1.17, 5.1.99.4, 6.2.1.-
   14,15-EET + ATP + CoA + 2 H2O + NAD+ + O2 => 12,13-epoxy-(6Z,9Z)-octadecadienoic acid + acetyl-CoA + AMP + H2O2 + NADH + PPi  (cytosol)
   Genes: ACAA1 or HSD17B10 or HADHA or ACOX3 or ACOT7 or ACOT8 or ACOT2 or ECHS1 or SLC27A1 or HSD17B4 or BAAT or HADHB or HADH or SLC27A2 or SLC27A3 or AASDH or ACOX1 or ACSF2 or SLC27A4 or ACAA2 or ACSF3 or ACOT4 or ACOT1 or AMACR

28. MAR01069, EC 1.1.1.35, 1.3.3.6, 2.3.1.154, 2.3.1.16, 3.1.2.2, 4.2.1.17, 5.1.99.4, 6.2.1.-
   12,13-epoxy-(6Z,9Z)-octadecadienoic acid + ATP + CoA + 2 H2O + NAD+ + O2 => 10,11-epoxy-(4Z,7Z)-hexadecadienoic acid + acetyl-CoA + AMP + 2 H+ + H2O2 + NADH + PPi  (cytosol)
   Genes: ACAA1 or HSD17B10 or HADHA or ACOX3 or ACOT7 or ACOT8 or ACOT2 or ECHS1 or SLC27A1 or HSD17B4 or BAAT or HADHB or HADH or SLC27A2 or SLC27A3 or AASDH or ACOX1 or ACSF2 or SLC27A4 or ACAA2 or ACSF3 or ACOT4 or ACOT1 or AMACR

29. MAR01070, EC 1.1.1.35, 1.3.3.6, 2.3.1.154, 2.3.1.16, 3.1.2.2, 4.2.1.17, 5.1.99.4, 6.2.1.-
   10,11-epoxy-(4Z,7Z)-hexadecadienoic acid + ATP + CoA + H+ + 2 H2O + NAD+ + O2 => 8,9-epoxy-(5Z)-tetradecenoic acid + acetyl-CoA + AMP + H2O2 + NADH + PPi  (cytosol)
   Genes: ACAA1 or HSD17B10 or HADHA or ACOX3 or ACOT7 or ACOT8 or ACOT2 or ECHS1 or SLC27A1 or HSD17B4 or BAAT or HADHB or HADH or SLC27A2 or SLC27A3 or AASDH or ACOX1 or ACSF2 or SLC27A4 or ACAA2 or ACSF3 or ACOT4 or ACOT1 or AMACR

30. MAR00955, EC 1.14.14.1
   arachidonate + FADH2 + O2 => 14,15-EET + FAD + H2O  (cytosol)
   Genes: CYP3A43 or CYP2D6 or CYP3A5 or CYP2C18 or CYP2E1 or CYP2J2 or CYP19A1 or CYP1B1 or CYP2C9 or CYP2C8 or CYP1A1 or CYP1A2 or CYP4B1 or CYP2U1 or CYP3A4 or CYP3A7 or CYP2C19 or CYP2S1 or CYP4F11 or CYP4Z1 or CYP4F12 or CYP4X1 or CYP4F8 or CYP2B6 or CYP2F1 or CYP2A13 or CYP2A7 or CYP2A6
   Evidence: PMID 8651708
   MetaNetX MNXR103865

31. MAR00956, EC 1.14.14.1
   arachidonate + FADH2 + O2 => 14,15-EET + FAD + H2O  (endoplasmic reticulum)
   Genes: CYP3A43 or CYP2D6 or CYP3A5 or CYP2C18 or CYP2E1 or CYP2J2 or CYP19A1 or CYP1B1 or CYP2C9 or CYP2C8 or CYP1A1 or CYP1A2 or CYP4B1 or CYP2U1 or CYP3A4 or CYP3A7 or CYP2C19 or CYP2S1 or CYP4F11 or CYP4Z1 or CYP4F12 or CYP4X1 or CYP4F8 or CYP2B6 or CYP2F1 or CYP2A13 or CYP2A7 or CYP2A6
   Evidence: PMID 8651708
   MetaNetX MNXR103865

32. Arachidonate:oxygen 5-oxidoreductase, EC 1.13.11.34
   arachidonate + O2 => 5(S)-HPETE  (cytosol)
   Genes: ALOX5
   Evidence: PMID 3118366, 3164719, 3006030
   Rhea 17485; KEGG R01595; MetaNetX MNXR124874

33. arachidonate:oxygen 5-oxidoreductase, EC 1.13.11.34
   5(S)-HPETE => H2O + leukotriene A4  (cytosol)
   Genes: ALOX5
   Evidence: PMID 3164719, 3118366, 3006030
   Rhea 17961; KEGG R03058; MetaNetX MNXR107920

34. Glutathione: 5-HPETE oxidoreductase, EC 1.11.1.9
   5(S)-HPETE + 2 GSH => 5(S)-HETE + GSSG + H2O  (cytosol)
   Genes: GPX7 or PRDX6 or GPX8 or GPX4 or GPX2 or GPX6 or GPX3 or GPX5 or GPX1
   KEGG R07034; MetaNetX MNXR110745

35. MAR00961, EC 1.13.11.31
   5(S)-HETE + 2 H+ + O2 => H2O + leukotriene B4  (cytosol)
   Genes: ALOX12
   Evidence: PMID 1326548, 7929234
   MetaNetX MNXR103948

36. Carbonyl Reductase (NADPH), EC 1.1.1.184
   leukotriene B4 + NADP+ <=> 5-oxo-12-HETE + H+ + NADPH  (cytosol)
   Genes: CBR1 or CBR3
   Evidence: PMID 1326548, 7929234
   MetaNetX MNXR103916

37. MAR00979
   5-oxo-12-HETE <=> 5-oxo-6-trans-LTB4  (cytosol)
   Evidence: PMID 1326548, 7929234
   MetaNetX MNXR103915

38. MAR00980, EC 1.1.1.184
   5,12-DiHETE + NADP+ <=> 5-oxo-12-HETE + H+ + NADPH  (cytosol)
   Genes: DHRS4 or CBR1 or CBR3
   Evidence: PMID 7929234, 1326548
   MetaNetX MNXR103916

39. Leukotriene-B4 20-Monooxygenase, EC 1.14.13.30
   H+ + leukotriene B4 + NADPH + O2 => 5,12,20-TriHETE + H2O + NADP+  (cytosol)
   Evidence: PMID 10224163, 2377602, 9837935
   MetaNetX MNXR103940

40. MAR00969, EC 1.14.13.30
   5(S)-HETE + H+ + NADPH + O2 => 20-hydroxy-5S-HETE + H2O + NADP+  (cytosol)
   Genes: CYP4F11 or CYP4F22 or CYP4F2 or CYP4F8 or CYP4F3
   Evidence: PMID 7929234, 1326548
   MetaNetX MNXR103917

41. MAR00971, EC 1.13.11.34
   5(S)-HETE + 2 H+ + O2 => 5,15-DiHETE + H2O  (cytosol)
   Genes: ALOX5
   Evidence: PMID 1326548, 7929234
   MetaNetX MNXR103918

42. MAR00973, EC 1.1.1.184
   5(S)-HETE + NADP+ <=> 5-oxo-ETE + H+ + NADPH  (cytosol)
   Genes: DHRS4 or CBR1 or CBR3
   Evidence: PMID 1326548, 7929234
   MetaNetX MNXR103919

43. MAR00976, EC 1.13.11.31
   5-oxo-ETE + 2 H+ + O2 => 5-oxo-12-HETE + H2O  (cytosol)
   Genes: ALOX12
   Evidence: PMID 7929234, 1326548
   MetaNetX MNXR103949

44. Arachidonate 12-Lipoxygenase, EC 1.13.11.31
   2 5-oxo-ETE + O2 => 2 5-oxo-12-HETE  (cytosol)
   Genes: ALOX12
   Evidence: PMID 1326548, 7929234
   MetaNetX MNXR103949

45. Glutathione: 15-HPETE oxidoreductase, EC 1.11.1.9
   15(S)-HETE + GSSG + H2O <=> 15(S)-HPETE + 2 GSH  (cytosol)
   Genes: GPX7 or PRDX6 or GPX8 or GPX4 or GPX2 or GPX6 or GPX3 or GPX5 or GPX1
   KEGG R07035; MetaNetX MNXR110746

46. MAR00991, EC 1.14.14.1
   15(S)-HPETE <=> 15H-11,12-EETA  (cytosol)
   Genes: CYP3A43 or CYP2D6 or CYP3A5 or CYP2C18 or CYP2E1 or CYP2J2 or CYP19A1 or CYP1B1 or CYP2C9 or CYP2C8 or CYP1A1 or CYP1A2 or CYP4B1 or CYP2U1 or CYP3A4 or CYP3A7 or CYP2C19 or CYP2S1 or CYP4F11 or CYP4Z1 or CYP4F12 or CYP4X1 or CYP4F8 or CYP2B6 or CYP2F1 or CYP2A13 or CYP2A7 or CYP2A6
   KEGG R07042; MetaNetX MNXR110752

47. MAR00992, EC 1.14.14.1
   11,12,15-THETA <=> 15H-11,12-EETA + H2O  (cytosol)
   Genes: CYP3A43 or CYP2D6 or CYP3A5 or CYP2C18 or CYP2E1 or CYP2J2 or CYP19A1 or CYP1B1 or CYP2C9 or CYP2C8 or CYP1A1 or CYP1A2 or CYP4B1 or CYP2U1 or CYP3A4 or CYP3A7 or CYP2C19 or CYP2S1 or CYP4F11 or CYP4Z1 or CYP4F12 or CYP4X1 or CYP4F8 or CYP2B6 or CYP2F1 or CYP2A13 or CYP2A7 or CYP2A6
   KEGG R07044; MetaNetX MNXR110754

48. MAR00993, EC 1.14.14.1
   11h-14,15-EETA <=> 15(S)-HPETE  (cytosol)
   Genes: CYP3A43 or CYP2D6 or CYP3A5 or CYP2C18 or CYP2E1 or CYP2J2 or CYP19A1 or CYP1B1 or CYP2C9 or CYP2C8 or CYP1A1 or CYP1A2 or CYP4B1 or CYP2U1 or CYP3A4 or CYP3A7 or CYP2C19 or CYP2S1 or CYP4F11 or CYP4Z1 or CYP4F12 or CYP4X1 or CYP4F8 or CYP2B6 or CYP2F1 or CYP2A13 or CYP2A7 or CYP2A6
   KEGG R07043; MetaNetX MNXR110753

49. MAR01010, EC 1.13.11.31
   14,15-DiHETE <=> 15(S)-HPETE  (cytosol)
   Genes: ALOX12
   Evidence: PMID 10224163
   KEGG R07043; MetaNetX MNXR103778

50. MAR01015, EC 1.13.11.34
   15(S)-HPETE + O2 => 5,6-epoxytetraene + H2O2  (cytosol)
   Genes: ALOX5
   Evidence: PMID 9870464, 11323741
   MetaNetX MNXR103777

51. MAR01020, EC 3.3.2.9, 3.3.2.10
   5,6-epoxytetraene + H2O <=> lipoxin B4  (cytosol)
   Genes: EPHX2 or EPHX1
   Evidence: PMID 11323741, 9870464
   KEGG R07032; MetaNetX MNXR103779, MNXR110744

52. MAR01025, EC 3.3.2.9, 3.3.2.10
   5,6-epoxytetraene + H2O <=> lipoxin A4  (cytosol)
   Genes: EPHX2 or EPHX1
   Evidence: PMID 9870464, 11323741
   KEGG R07031; MetaNetX MNXR103780, MNXR110743

53. MAR01037, EC 1.13.11.31
   12(S)-HPETE + 2 GSH => 12(S)-HETE + GSSG + H2O  (cytosol)
   Genes: ALOX12

54. MAR01040
   12(S)-HETE + NADP+ => 12-oxoETE + H+ + NADPH  (cytosol)

55. MAR01071, EC 1.14.13.30
   12(S)-HETE + H+ + NADPH + O2 => 12,20-diHETE + H2O + NADP+  (cytosol)
   Genes: CYP4F11 or CYP4F22 or CYP4F2 or CYP4F8 or CYP4F3
   Evidence: PMID 3040745
   MetaNetX MNXR103946

56. MAR01073, EC 1.13.11.31
   12(S)-HETE + 2 H+ + O2 => 11,12-dihydroxy-(5E,7E,9E,14Z)-eicosatetraenoate + H2O  (cytosol)
   Genes: ALOX12

57. MAR01074, EC 1.3.1.-
   12(S)-HETE + H+ + NADH <=> 12-hetre + NAD+  (cytosol)
   Genes: PTGR1 or HSD17B12 or TECRL

58. MAR01075, EC 1.13.11.34
   12(S)-HETE + 2 H+ + O2 => H2O + leukotriene B4  (cytosol)
   Genes: ALOX5
   Evidence: PMID 9837935, 2377602, 10224163
   MetaNetX MNXR103939

59. MAR01050, EC 2.5.1.18
   GSH + hepoxilin A3 <=> hepoxilin A3-c  (cytosol)
   Genes: MGST1 or GSTO2 or GSTP1 or MGST2 or GSTZ1 or GSTT2B or GSTM1 or GSTM5 or GSTM3 or MGST3 or PTGES or GSTO1 or HPGDS or GSTM4 or GSTA4 or GSTA3 or GSTA5 or GSTK1 or GSTM2 or GSTA1 or GSTA2
   Evidence: PMID 9755286
   MetaNetX MNXR103945

60. MAR01063, EC 1.13.11.31
   8(S)-HPETE + 2 GSH => 8(S)-HETE + GSSG + H2O  (cytosol)
   Genes: ALOX12

61. Glutathione: 5-HPETE oxidoreductase, EC 1.11.1.9
   5(S)-HPETE + 2 GSH => 5(S)-HETE + GSSG + H2O  (mitochondria)
   Genes: GPX7 or PRDX6 or GPX8 or GPX4 or GPX2 or GPX6 or GPX3 or GPX5 or GPX1
   KEGG R07034; MetaNetX MNXR110745

62. MAR00964, EC 1.13.11.31
   5(S)-HETE + 2 H+ + O2 => H2O + leukotriene B4  (mitochondria)
   Genes: ALOX12
   Evidence: PMID 1326548, 7929234
   MetaNetX MNXR103948

63. Carbonyl Reductase (NADPH), EC 1.1.1.184
   leukotriene B4 + NADP+ <=> H+ + NADPH + 5-oxo-12-HETE  (mitochondria)
   Genes: DHRS4
   Evidence: PMID 1326548, 7929234
   MetaNetX MNXR103916

64. Carbonyl Reductase (NADPH), EC 1.1.1.184
   5(S)-HETE + NADP+ <=> H+ + NADPH + 5-oxo-ETE  (mitochondria)
   Genes: DHRS4
   Evidence: PMID 1326548, 7929234
   MetaNetX MNXR103919

65. Arachidonate 12-Lipoxygenase, EC 1.13.11.31
   O2 + 2 5-oxo-ETE => 2 5-oxo-12-HETE  (mitochondria)
   Evidence: PMID 1326548, 7929234
   MetaNetX MNXR103949

66. MAR00967, EC 1.13.11.31
   5(S)-HETE + 2 H+ + O2 => H2O + leukotriene B4  (endoplasmic reticulum)
   Genes: ALOX12
   Evidence: PMID 1326548, 7929234
   MetaNetX MNXR103948

67. Leukotriene-B4 20-Monooxygenase, EC 1.14.13.30
   H+ + leukotriene B4 + NADPH + O2 => H2O + NADP+ + 5,12,20-TriHETE  (endoplasmic reticulum)
   Genes: CYP4F22 or CYP4F2 or CYP4F3
   Evidence: PMID 10224163, 2377602, 9837935
   MetaNetX MNXR103940

68. MAR00981, EC 1.14.13.30
   5,12-DiHETE + H+ + NADPH + O2 => 5,12,20-TriHETE + H2O + NADP+  (cytosol)
   Genes: CYP4F11 or CYP4F22 or CYP4F2 or CYP4F8 or CYP4F3
   Evidence: PMID 9837935, 2377602, 10224163
   MetaNetX MNXR103940

69. arachidonate:oxygen 15-oxidoreductase, EC 1.13.11.33
   arachidonate + O2 => 15(S)-HPETE  (cytosol)
   Genes: ALOX15 or ALOX15B
   Rhea 16869; KEGG R01593; MetaNetX MNXR107075

70. arachidonate:oxygen 15-oxidoreductase, EC 1.13.11.33
   arachidonate + O2 => 15(S)-HPETE  (nucleus)
   Genes: ALOX15 or ALOX15B
   Rhea 16869; KEGG R01593

71. MAR01011, EC 1.13.11.31
   14,15-DiHETE <=> 15(S)-HPETE  (nucleus)
   Genes: ALOX12
   Evidence: PMID 10224163
   KEGG R07043; MetaNetX MNXR103778

72. MAR01016, EC 1.13.11.34
   15(S)-HPETE + O2 => 5,6-epoxytetraene + H2O2  (nucleus)
   Genes: ALOX5
   Evidence: PMID 9870464, 11323741
   MetaNetX MNXR103777

73. MAR01021, EC 3.3.2.9, 3.3.2.10
   5,6-epoxytetraene + H2O <=> lipoxin B4  (nucleus)
   Genes: EPHX2 or EPHX1
   Evidence: PMID 11323741, 9870464
   KEGG R07032; MetaNetX MNXR103779, MNXR110744

74. MAR01026, EC 3.3.2.9, 3.3.2.10
   5,6-epoxytetraene + H2O <=> lipoxin A4  (nucleus)
   Genes: EPHX2 or EPHX1
   Evidence: PMID 9870464, 11323741
   KEGG R07031; MetaNetX MNXR110743

75. arachidonate:oxygen 15-oxidoreductase, EC 1.13.11.33
   arachidonate + O2 => 15(S)-HPETE  (endoplasmic reticulum)
   Genes: ALOX15 or ALOX15B
   Rhea 16869; KEGG R01593

76. MAR01017, EC 1.13.11.34
   15(S)-HPETE + O2 => 5,6-epoxytetraene + H2O2  (endoplasmic reticulum)
   Genes: ALOX5
   Evidence: PMID 9870464, 11323741
   MetaNetX MNXR103777

77. MAR01022, EC 3.3.2.9, 3.3.2.10
   5,6-epoxytetraene + H2O <=> lipoxin B4  (endoplasmic reticulum)
   Genes: EPHX2 or EPHX1
   Evidence: PMID 11323741, 9870464
   KEGG R07032; MetaNetX MNXR103779, MNXR110744

78. MAR01027, EC 3.3.2.9, 3.3.2.10
   5,6-epoxytetraene + H2O <=> lipoxin A4  (endoplasmic reticulum)
   Genes: EPHX2 or EPHX1
   Evidence: PMID 9870464, 11323741
   KEGG R07031; MetaNetX MNXR103780, MNXR110743

79. (15S)-15-Hydroxy-5,8,11-cis-13-trans-icosatetraenoate:NADP+ 15-oxidoreductase, EC 1.1.1.232
   15(S)-HETE + NADP+ => 15-oxoETE + H+ + NADPH  (cytosol)
   Rhea 23264; KEGG R04518; MetaNetX MNXR108942

80. (15S)-15-Hydroxy-5,8,11-cis-13-trans-icosatetraenoate:NAD+ 15-oxidoreductase, EC 1.1.1.232
   15(S)-HETE + NAD+ => 15-oxoETE + H+ + NADH  (cytosol)
   Rhea 23260; KEGG R04517; MetaNetX MNXR108941

81. MAR00994, EC 1.14.14.1
   11,14,15-THETA <=> 11h-14,15-EETA + H2O  (cytosol)
   Genes: CYP3A43 or CYP2D6 or CYP3A5 or CYP2C18 or CYP2E1 or CYP2J2 or CYP19A1 or CYP1B1 or CYP2C9 or CYP2C8 or CYP1A1 or CYP1A2 or CYP4B1 or CYP2U1 or CYP3A4 or CYP3A7 or CYP2C19 or CYP2S1 or CYP4F11 or CYP4Z1 or CYP4F12 or CYP4X1 or CYP4F8 or CYP2B6 or CYP2F1 or CYP2A13 or CYP2A7 or CYP2A6
   KEGG R07045; MetaNetX MNXR110755

82. MAR00995, EC 1.14.99.1
   arachidonate + H+ + NADPH + O2 => 15(R)-HETE + H2O + NADP+  (cytosol)
   Genes: PTGS2 or PTGS1

83. MAR00998, EC 1.13.11.34
   15(R)-HETE + O2 => (5S,6S)-epoxy-(15R)-hydroxy-ETE + H2O  (cytosol)
   Genes: ALOX5
   Evidence: PMID 11323741, 11323741, 9870464
   MetaNetX MNXR103597

84. MAR01002, EC 3.3.2.9, 3.3.2.10
   (5S,6S)-epoxy-(15R)-hydroxy-ETE + H2O <=> 15-epi-lipoxin A4  (cytosol)
   Genes: EPHX2 or EPHX1
   Evidence: PMID 11323741, 9870464, 11323741
   MetaNetX MNXR103586

85. MAR01006, EC 3.3.2.9, 3.3.2.10
   (5S,6S)-epoxy-(15R)-hydroxy-ETE + H2O <=> 15-epi-lipoxin B4  (cytosol)
   Genes: EPHX2 or EPHX1
   Evidence: PMID 11323741, 11323741, 9870464
   MetaNetX MNXR103588

86. MAR00997, EC 1.14.99.1
   arachidonate + H+ + NADPH + O2 => 15(R)-HETE + H2O + NADP+  (endoplasmic reticulum)
   Genes: PTGS2 or PTGS1

87. MAR01000, EC 1.13.11.34
   15(R)-HETE + O2 => (5S,6S)-epoxy-(15R)-hydroxy-ETE + H2O  (endoplasmic reticulum)
   Genes: ALOX5
   Evidence: PMID 11323741, 11323741, 9870464
   MetaNetX MNXR103597

88. MAR01004, EC 3.3.2.9, 3.3.2.10
   (5S,6S)-epoxy-(15R)-hydroxy-ETE + H2O <=> 15-epi-lipoxin A4  (endoplasmic reticulum)
   Genes: EPHX2 or EPHX1
   Evidence: PMID 11323741, 9870464, 11323741
   MetaNetX MNXR103586

89. MAR01008, EC 3.3.2.9, 3.3.2.10
   (5S,6S)-epoxy-(15R)-hydroxy-ETE + H2O <=> 15-epi-lipoxin B4  (endoplasmic reticulum)
   Genes: EPHX2 or EPHX1
   Evidence: PMID 11323741, 11323741, 9870464
   MetaNetX MNXR103588

90. MAR01013, EC 1.13.11.34
   14,15-DiHETE + 2 H+ + O2 => H2O + lipoxin B4  (cytosol)
   Genes: ALOX5
   Evidence: PMID 9870464, 11323741
   MetaNetX MNXR103782

91. MAR01014, EC 1.13.11.34
   14,15-DiHETE + 2 H+ + O2 => H2O + lipoxin B4  (nucleus)
   Genes: ALOX5
   Evidence: PMID 9870464, 11323741
   MetaNetX MNXR103782

92. arachidonate:oxygen 12-oxidoreductase, EC 1.13.11.31
   arachidonate + O2 => 12(S)-HPETE  (cytosol)
   Genes: ALOX12
   Rhea 10428; KEGG R01596; MetaNetX MNXR107078

93. 12-HPETE hydroxymutase, EC 5.4.4.-
   12(S)-HPETE <=> hepoxilin B3  (cytosol)
   KEGG R07040; MetaNetX MNXR110750

94. Hepoxilin B3 hydrolase
   H2O + hepoxilin B3 <=> trioxilin B3  (cytosol)
   KEGG R07037; MetaNetX MNXR110747

95. 12-HPETE hydroxymutase, EC 1.11.1.9
   12(S)-HPETE <=> hepoxilin A3  (cytosol)
   Genes: GPX7 or PRDX6 or GPX8 or GPX4 or GPX2 or GPX6 or GPX3 or GPX5 or GPX1
   Evidence: PMID 9837935, 3942774, 2377602, 10224163
   KEGG R07039; MetaNetX MNXR103944, MNXR110749

96. MAR01055, EC 3.3.2.9, 3.3.2.10
   H2O + hepoxilin A3 <=> trioxilin A3  (cytosol)
   Genes: EPHX2 or EPHX1
   Evidence: PMID 3942774
   MetaNetX MNXR103943

97. MAR01059, EC 1.14.13.30
   H+ + hepoxilin A3 + NADPH + O2 => 20-OH-hepoxilin A3 + H2O + NADP+  (cytosol)
   Genes: CYP4F11 or CYP4F22 or CYP4F2 or CYP4F8 or CYP4F3
   Evidence: PMID 9837935, 2377602, 10224163
   MetaNetX MNXR103942

98. arachidonate:oxygen 12-oxidoreductase, EC 1.13.11.31
   arachidonate + O2 => 12(S)-HPETE  (extracellular)
   Genes: ALOX12
   Rhea 10428; KEGG R01596; MetaNetX MNXR107078

99. 12-HPETE hydroxymutase, EC 1.11.1.9
   12(S)-HPETE <=> hepoxilin A3  (extracellular)
   Genes: GPX7 or PRDX6 or GPX8 or GPX4 or GPX2 or GPX6 or GPX3 or GPX5 or GPX1
   Evidence: PMID 9837935, 3942774, 2377602, 10224163
   KEGG R07039; MetaNetX MNXR103944

100. arachidonate:oxygen 12-oxidoreductase, EC 1.13.11.31
   arachidonate + O2 => 12(S)-HPETE  (endoplasmic reticulum)
   Genes: ALOX12
   Rhea 10428; KEGG R01596; MetaNetX MNXR107078

101. MAR01039, EC 1.13.11.31
   12(S)-HPETE + 2 GSH => 12(S)-HETE + GSSG + H2O  (endoplasmic reticulum)
   Genes: ALOX12

102. MAR01072, EC 1.14.13.30
   12(S)-HETE + H+ + NADPH + O2 => 12,20-diHETE + H2O + NADP+  (endoplasmic reticulum)
   Genes: CYP4F11 or CYP4F22 or CYP4F2 or CYP4F8 or CYP4F3
   Evidence: PMID 3040745
   MetaNetX MNXR103946

103. MAR01077, EC 1.13.11.34
   12(S)-HETE + 2 H+ + O2 => H2O + leukotriene B4  (endoplasmic reticulum)
   Genes: ALOX5
   Evidence: PMID 9837935, 2377602, 10224163
   MetaNetX MNXR103939

104. 12-HPETE hydroxymutase, EC 1.11.1.9
   12(S)-HPETE <=> hepoxilin A3  (endoplasmic reticulum)
   Genes: GPX7 or PRDX6 or GPX8 or GPX4 or GPX2 or GPX6 or GPX3 or GPX5 or GPX1
   Evidence: PMID 9837935, 3942774, 2377602, 10224163
   KEGG R07039; MetaNetX MNXR103944

105. MAR01053, EC 2.5.1.18
   GSH + hepoxilin A3 <=> hepoxilin A3-c  (endoplasmic reticulum)
   Genes: MGST1 or GSTO2 or GSTP1 or MGST2 or GSTZ1 or GSTT2B or GSTM1 or GSTM5 or GSTM3 or MGST3 or PTGES or GSTO1 or HPGDS or GSTM4 or GSTA4 or GSTA3 or GSTA5 or GSTK1 or GSTM2 or GSTA1 or GSTA2
   Evidence: PMID 9755286
   MetaNetX MNXR103945

106. MAR01057, EC 3.3.2.9, 3.3.2.10
   H2O + hepoxilin A3 <=> trioxilin A3  (endoplasmic reticulum)
   Genes: EPHX2 or EPHX1
   Evidence: PMID 3942774
   MetaNetX MNXR103943

107. MAR01061, EC 1.14.13.30
   H+ + hepoxilin A3 + NADPH + O2 => 20-OH-hepoxilin A3 + H2O + NADP+  (endoplasmic reticulum)
   Genes: CYP4F11 or CYP4F22 or CYP4F2 or CYP4F8 or CYP4F3
   Evidence: PMID 9837935, 2377602, 10224163
   MetaNetX MNXR103942

108. Arachidonate:oxygen 8-oxidoreductase, EC 1.13.11.31
   arachidonate + O2 => 8(S)-HPETE  (cytosol)
   Genes: ALOX12
   Rhea 38675; KEGG R07053; MetaNetX MNXR110763

109. Arachidonate: oxygen 11-oxidoreductase, EC 1.13.11.31
   arachidonate + O2 => (11R)-HPETE  (cytosol)
   Genes: ALOX12
   KEGG R07047; MetaNetX MNXR110757

110. MAR01079, EC 3.5.1.99
   arachidonate + glycerol + 5 H+ => 2 H2O + noladin-ether  (cytosol)
   Genes: FAAH

111. MAR03015, EC 3.1.2.2, 3.1.2.22
   arachidonyl-CoA + H2O => arachidonate + CoA + H+  (peroxisome)
   Genes: ACOT7 or ACOT2 or PPT1 or BAAT or ACOT4 or ACOT1 or ACOT6 or PPT2 or EGFL8
   Evidence: PMID 10092594, 6151837
   KEGG R08183; MetaNetX MNXR105320, MNXR99131

112. arachidonate:oxygen 15-oxidoreductase, EC 1.13.11.33
   arachidonate + O2 => 15(S)-HPETE  (peroxisome)
   Genes: ALOX15 or ALOX15B
   Rhea 16869; KEGG R01593

113. MAR01018, EC 1.13.11.34
   15(S)-HPETE + FAD => 5,6-epoxytetraene + FADH2  (peroxisome)
   Genes: ALOX5
   Evidence: PMID 9870464, 11323741
   MetaNetX MNXR103777

114. MAR01023, EC 3.3.2.9, 3.3.2.10
   5,6-epoxytetraene + H2O <=> lipoxin B4  (peroxisome)
   Genes: EPHX2 or EPHX1
   Evidence: PMID 11323741, 9870464
   KEGG R07032; MetaNetX MNXR103779, MNXR110744

115. MAR01028, EC 3.3.2.9, 3.3.2.10
   5,6-epoxytetraene + H2O <=> lipoxin A4  (peroxisome)
   Genes: EPHX2 or EPHX1
   Evidence: PMID 9870464, 11323741
   KEGG R07031; MetaNetX MNXR103780, MNXR110743

116. MAR00996, EC 1.14.99.1
   arachidonate + H+ + NADPH + O2 => 15(R)-HETE + H2O + NADP+  (peroxisome)
   Genes: PTGS2 or PTGS1

117. MAR00999, EC 1.13.11.34
   15(R)-HETE + O2 => (5S,6S)-epoxy-(15R)-hydroxy-ETE + H2O  (peroxisome)
   Genes: ALOX5
   Evidence: PMID 11323741, 11323741, 9870464
   MetaNetX MNXR103597

118. MAR01003, EC 3.3.2.9, 3.3.2.10
   (5S,6S)-epoxy-(15R)-hydroxy-ETE + H2O <=> 15-epi-lipoxin A4  (peroxisome)
   Genes: EPHX2 or EPHX1
   Evidence: PMID 11323741, 9870464, 11323741
   MetaNetX MNXR103586

119. MAR01007, EC 3.3.2.9, 3.3.2.10
   (5S,6S)-epoxy-(15R)-hydroxy-ETE + H2O <=> 15-epi-lipoxin B4  (peroxisome)
   Genes: EPHX2 or EPHX1
   Evidence: PMID 11323741, 11323741, 9870464
   MetaNetX MNXR103588

120. arachidonate:oxygen 12-oxidoreductase, EC 1.13.11.31
   arachidonate + O2 => 12(S)-HPETE  (peroxisome)
   Genes: ALOX12
   Rhea 10428; KEGG R01596; MetaNetX MNXR107078

121. 12-HPETE hydroxymutase, EC 1.11.1.9
   12(S)-HPETE <=> hepoxilin A3  (peroxisome)
   Genes: GPX7 or PRDX6 or GPX8 or GPX4 or GPX2 or GPX6 or GPX3 or GPX5 or GPX1
   Evidence: PMID 9837935, 3942774, 2377602, 10224163
   KEGG R07039; MetaNetX MNXR103944

122. MAR01054, EC 2.5.1.18
   GSH + hepoxilin A3 <=> hepoxilin A3-c  (peroxisome)
   Genes: MGST1 or GSTO2 or GSTP1 or MGST2 or GSTZ1 or GSTT2B or GSTM1 or GSTM5 or GSTM3 or MGST3 or PTGES or GSTO1 or HPGDS or GSTM4 or GSTA4 or GSTA3 or GSTA5 or GSTK1 or GSTM2 or GSTA1 or GSTA2
   Evidence: PMID 9755286
   MetaNetX MNXR103945

123. MAR01058, EC 3.3.2.9, 3.3.2.10
   H2O + hepoxilin A3 <=> trioxilin A3  (peroxisome)
   Genes: EPHX2 or EPHX1
   Evidence: PMID 3942774
   MetaNetX MNXR103943

124. Arachidonate 5-Lipoxygenase, EC 1.13.11.34
   O2 + 15(R)-HETE => H2O + (5S,6S)-epoxy-(15R)-hydroxy-ETE  (nucleus)
   Genes: ALOX5
   Evidence: PMID 11323741, 9870464
   MetaNetX MNXR103597

125. Unspecific Monooxygenase, EC 1.14.14.1
   arachidonate + FADH2 + O2 => FAD + H2O + 11,12-EET  (endoplasmic reticulum)
   Genes: CYP3A43 or CYP2D6 or CYP3A5 or CYP2C18 or CYP2E1 or CYP2J2 or CYP19A1 or CYP1B1 or CYP2C9 or CYP2C8 or CYP1A1 or CYP1A2 or CYP4B1 or CYP3A4 or CYP3A7 or CYP2S1 or CYP4F11 or CYP4Z1 or CYP4F12 or CYP4X1 or CYP4F8 or CYP2B6 or CYP2F1 or CYP2A13 or CYP2A7 or CYP2A6
   Evidence: PMID 8651708
   MetaNetX MNXR103863

126. Leukotriene-B4 20-Monooxygenase, EC 1.14.13.30
   5(S)-HETE + H+ + NADPH + O2 => H2O + NADP+ + 20-hydroxy-5S-HETE  (endoplasmic reticulum)
   Genes: CYP4F22 or CYP4F2 or CYP4F3
   Evidence: PMID 1326548, 7929234
   MetaNetX MNXR103917

127. Arachidonate 5-Lipoxygenase, EC 1.13.11.34
   O2 + 2 5(S)-HETE => 2 5,15-DiHETE  (nucleus)
   Genes: ALOX5
   Evidence: PMID 1326548, 7929234
   MetaNetX MNXR103918

128. Carbonyl Reductase (NADPH), EC 1.1.1.184
   NADP+ + 5(S)-HETE <=> H+ + NADPH + 5-oxo-ETE  (peroxisome)
   Genes: DHRS4
   Evidence: PMID 1326548, 7929234
   MetaNetX MNXR103919

129. Arachidonate 12-Lipoxygenase, EC 1.13.11.31
   O2 + 2 5-oxo-ETE => 2 5-oxo-12-HETE  (peroxisome)
   Evidence: PMID 1326548, 7929234
   MetaNetX MNXR103949

130. Carbonyl Reductase (NADPH), EC 1.1.1.184
   leukotriene B4 + NADP+ <=> H+ + NADPH + 5-oxo-12-HETE  (peroxisome)
   Genes: DHRS4
   Evidence: PMID 1326548, 7929234
   MetaNetX MNXR103916

131. Arachidonate 5-Lipoxygenase, EC 1.13.11.34
   O2 + 2 12(S)-HETE => 2 leukotriene B4  (nucleus)
   Genes: ALOX5
   Evidence: PMID 10224163, 2377602, 9837935
   MetaNetX MNXR103939

132. Glutathione Peroxidase, EC 1.11.1.9
   12(S)-HPETE <=> hepoxilin A3  (mitochondria)
   Genes: GPX4 or GPX1
   Evidence: PMID 10224163, 2377602, 3942774, 9837935
   MetaNetX MNXR103944

133. Glutathione Transferase, EC 2.5.1.18
   GSH + hepoxilin A3 <=> hepoxilin A3-c  (mitochondria)
   Genes: MGST1 or GSTZ1 or GSTK1
   Evidence: PMID 9755286
   MetaNetX MNXR103945

134. Glutathione Peroxidase, EC 1.11.1.9
   12(S)-HPETE <=> hepoxilin A3  (nucleus)
   Genes: GPX4
   Evidence: PMID 10224163, 2377602, 3942774, 9837935
   MetaNetX MNXR103944

135. Arachidonate 12-Lipoxygenase, EC 1.13.11.31
   O2 + 2 5(S)-HETE => 2 leukotriene B4  (nucleus)
   Evidence: PMID 1326548, 7929234
   MetaNetX MNXR103948

136. Arachidonate 12-Lipoxygenase, EC 1.13.11.31
   O2 + 2 5(S)-HETE => 2 leukotriene B4  (peroxisome)
   Evidence: PMID 1326548, 7929234
   MetaNetX MNXR103948

137. MAR20018, EC 1.3.1.48
   13,14-dihydro-15-oxo-prostaglandin E2 + NADP+ => H+ + 15-oxoprostaglandin E2 + NADPH  (Golgi apparatus)
   Genes: PTGR3 [ZADH2] or PTGR3 [ZADH2]
   Rhea 11912; KEGG R04557; MetaNetX MNXR108965

138. MAR20019, EC 1.3.1.48
   NADP+ + 13,14-dihydro-15-oxo-prostaglandin E2 => H+ + NADPH + 15-oxoprostaglandin E2  (nucleus)
   Genes: PTGR3 [ZADH2] or PTGR3 [ZADH2]
   Rhea 11912; KEGG R04557; MetaNetX MNXR108965

Genes: CYP3A43, CYP2D6, CYP3A5, CYP2C18, CYP2E1, CYP2J2, CYP19A1, CYP1B1, CYP2C9, CYP2C8, CYP1A1, CYP1A2, CYP4B1, CYP2U1, CYP3A4, CYP3A7, CYP2C19, CYP2S1, CYP4F11, CYP4Z1, CYP4F12, CYP4X1, CYP4F8, CYP2B6, CYP2F1, CYP2A13, CYP2A7, CYP2A6, CYP4A22, CYP4A11, EPHX2, EPHX1, ALOX5, GPX7, PRDX6, GPX8, GPX4, GPX2, GPX6, GPX3, GPX5, GPX1, ALOX12, CYP4F22, CYP4F2, CYP4F3, DHRS4, CBR1, CBR3, ALOX15, ALOX15B, PTGS2, PTGS1, MGST1, GSTO2, GSTP1, MGST2, GSTZ1, GSTT2B, GSTM1, GSTM5, GSTM3, MGST3, PTGES, GSTO1, HPGDS, GSTM4, GSTA4, GSTA3, GSTA5, GSTK1, GSTM2, GSTA1, GSTA2, ACAA1, HSD17B10, HADHA, ACOX3, ACOT7, ACOT8, ACOT2, ECHS1, SLC27A1, HSD17B4, BAAT, HADHB, HADH, SLC27A2, SLC27A3, AASDH, ACOX1, ACSF2, SLC27A4, ACAA2, ACSF3, ACOT4, ACOT1, AMACR, PTGR1, HSD17B12, TECRL, FAAH, PPT1, ACOT6, PPT2, EGFL8, PTGR3

Subsystem: Arachidonic acid metabolism